MLST in Deinococcus radiodurans R1 = ATCC 13939 = DSM 20539
Subsystem of Deinococcus radiodurans R1 SEED model (ModelSEED/ProjectNotebooks), a genome-scale metabolic model of Deinococcus radiodurans R1 = ATCC 13939 = DSM 20539. It holds 5 reactions and 8 genes.

1. Acetyl-CoA:acetyl-CoA C-acetyltransferase, EC 2.3.1.9
   Acetyl-CoA + Butyryl-CoA ⇌ CoA + 3-Oxohexanoyl-CoA  (cytosol)
   Genes: (peg.1255) or (peg.1610) or (peg.2142) or (peg.2659) or (peg.2866)

2. Acetyl-CoA:orthophosphate acetyltransferase, EC 2.3.1.8
   Phosphate + Acetyl-CoA + H+ ⇌ CoA + Acetylphosphate  (cytosol)
   Genes: peg.258

3. ATP:(d)GMP phosphotransferase, EC 2.7.4.8
   ATP + dGMP ⇌ ADP + dGDP  (cytosol)
   Genes: peg.2469

4. ATP:(d)GMP phosphotransferase, EC 2.7.4.8
   ATP + GMP ⇌ ADP + GDP  (cytosol)
   Genes: peg.2469

5. D-Glyceraldehyde-3-phosphate ketol-isomerase, EC 5.3.1.1
   Glyceraldehyde3-phosphate ⇌ Glycerone-phosphate  (cytosol)
   Genes: peg.1521